MAPK signaling pathway - fly - Canis lupus dingo (dingo)
KEGG pathway clud04013
Organism: Canis lupus dingo (dingo) (Eukaryotes > Animals > Mammals > Carnivora)
The steps and any description are KEGG's general ones. This genome's genes are matched to them by orthology.
Class: Environmental Information Processing > Signal transduction

Interactions and regulation (reference wiring, genes placed by orthology)
* Key: -> activation, -| inhibition, => induced expression, =| repressed expression, --- binding, -+- dissociation, ..> indirect effect, -/- lost interaction, ... state change.
* 112661500 [EGFR] -> SHC1
* SHC1 -> SOS2/SOS1
* SOS2/SOS1 -> KRAS
* KRAS -> BRAF
* BRAF --- YWHAZ group (YWHAZ, YWHAQ, YWHAB, 112654641 [YWHAB_Q_Z], 112661372 [YWHAB_Q_Z], 112665948 [YWHAB_Q_Z], 112671427 [YWHAB_Q_Z], 112671739 [YWHAB_Q_Z])
* BRAF phosphorylates MAP2K1
* MAP2K1 phosphorylates MAPK3/MAPK1/112669083 [ERK]
* MAPK3/MAPK1/112669083 [ERK] -| CIC; TLE1 group (TLE1, TLE7, TLE6, TLE2, TLE3, 112644677 [GRO]); ETV7/ETV6 (phosphorylation)
* MAPK3/MAPK1/112669083 [ERK] phosphorylates ETS1/112649482 [ETS1]
* ETS1/112649482 [ETS1] => PROX1
* TLE1 group =| NR2E1
* CIC =| NR2E1
* ETV7/ETV6 =| PROX1
* RASA1 -| KRAS
* ROS1 -> GRB2; AGRN/PTPN11
* GRB2 -> SOS2/SOS1
* AGRN/PTPN11 -> GRB2
* SPRY2 -| GRB2
* SPRY2 -> RASA3
* RASA3 -| KRAS
* PPP2CB/PPP2CA dephosphorylates KSR2 and BRAF
* KSR2 --- YWHAZ group
* CNKSR2 -> BRAF
* CNKSR2 --- SAMD12/SAMD10
* IPO7 -> MAPK3/MAPK1/112669083 [ERK]
* XPO1 -| ETV7/ETV6
* SIAH1 --- TBL1XR1/TBL1X
* SIAH1 -> UBE2D3/UBE2D1/UBE2D2
* FRK phosphorylates DOK2
* SRC phosphorylates DOK2
* TEC phosphorylates DOK2
* RREB1 -| JUN
* JUN => BMP4; PFN1 group (PFN1, PFN3, PFN2, PFN4, 112652556 [PFN]); DUSP10
* DUSP10 -| MAPK10/MAPK9/MAPK8 (dephosphorylation)
* MAPK10/MAPK9/MAPK8 phosphorylates JUN
* MAPK10/MAPK9/MAPK8 -| ETV7/ETV6 (phosphorylation)
* ETV7/ETV6 =| BMP4; PFN1 group; DUSP10
* RAC1 -> TNIK; MAP3K9
* TNIK phosphorylates MAP3K9 and MAP3K7
* TNIK --- TRAF6
* TRAF6 --- MAP3K7
* MAP3K7 phosphorylates MAP2K7 and MAP2K4
* MAP2K4 phosphorylates MAPK10/MAPK9/MAPK8
* MAP2K7 phosphorylates MAPK10/MAPK9/MAPK8
* MAP3K9 phosphorylates MAP2K7
* PPM1B -| MAP3K9; MAP3K7 (dephosphorylation)
* STRN4/STRN3/STRN --- MAPK10/MAPK9/MAPK8; MAP2K7; JUN
* CYLD -> TRAF6
* TAB2 --- TRAF6; MAP3K7
* MAP3K4 phosphorylates MAP2K3
* MAP2K3 phosphorylates MAPK14 group (MAPK14, MAPK13, MAPK11, MAPK12)
* MAPK14 group phosphorylates ATF2 and MEF2A
* MAPK14 group => TBX2 (indirect effect)
* ATF2 => DUOX1/DUOX2
* MEF2A => SOD2
* MAP3K5 phosphorylates MAP2K3
* MAP3K7 phosphorylates MAP2K3
* MAP3K9 phosphorylates MAP2K3
* BMP4 -> BMPR1B
* BMPR1B ..> MAPK14 group

Genes
* 112649482: LOW QUALITY PROTEIN: protein C-ets-1-like [K02678]
* ETS1 (112671076): protein C-ets-1 isoform X1 [K02678]
* SOS2 (112657995): son of sevenless homolog 2 isoform X1 [K03099]
* SOS1 (112664493): son of sevenless homolog 1 isoform X1 [K03099]
* TRAF6 (112663495): TNF receptor-associated factor 6 [K03175; EC 2.3.2.27]
* ETV7 (112641488): transcription factor ETV7 isoform X1 [K03211]
* ETV6 (112665395): transcription factor ETV6 isoform X1 [K03211]
* RASA1 (112653254): ras GTPase-activating protein 1 isoform X1 [K04352]
* 112661500: epidermal growth factor receptor isoform X1 [K04361; EC 2.7.10.1]
* GRB2 (112672798): growth factor receptor-bound protein 2 [K04364]
* BRAF (112650991): serine/threonine-protein kinase B-raf isoform X5 [K04365; EC 2.7.11.1]
* MAP2K1 (112675721): dual specificity mitogen-activated protein kinase kinase 1 [K04368; EC 2.7.12.2]
* MAPK3 (112640050): mitogen-activated protein kinase 3 isoform X1 [K04371; EC 2.7.11.24]
* 112669083: mitogen-activated protein kinase 3-like [K04371; EC 2.7.11.24]
* MAPK1 (112677029): mitogen-activated protein kinase 1 [K04371; EC 2.7.11.24]
* PPP2CB (112643039): serine/threonine-protein phosphatase 2A catalytic subunit beta isoform [K04382; EC 3.1.3.16]
* PPP2CA (112649885): serine/threonine-protein phosphatase 2A catalytic subunit alpha isoform [K04382; EC 3.1.3.16]
* RAC1 (112646333): ras-related C3 botulinum toxin substrate 1 isoform X2 [K04392]
* TAB2 (112644286): TGF-beta-activated kinase 1 and MAP3K7-binding protein 2 isoform X2 [K04404]
* MAP3K9 (112657061): mitogen-activated protein kinase kinase kinase 9 [K04417; EC 2.7.11.25]
* MAP3K5 (112644173): mitogen-activated protein kinase kinase kinase 5 [K04426; EC 2.7.11.25]
* MAP3K7 (112658720): mitogen-activated protein kinase kinase kinase 7 isoform X1 [K04427; EC 2.7.11.25]
* MAP3K4 (112643465): mitogen-activated protein kinase kinase kinase 4 isoform X3 [K04428; EC 2.7.11.25]
* MAP2K4 (112647348): dual specificity mitogen-activated protein kinase kinase 4 isoform X1 [K04430; EC 2.7.12.2]
* MAP2K7 (112666418): dual specificity mitogen-activated protein kinase kinase 7 isoform X1 [K04431; EC 2.7.12.2]
* MAP2K3 (112647216): dual specificity mitogen-activated protein kinase kinase 3 [K04432; EC 2.7.12.2]
* MAPK10 (112645941): mitogen-activated protein kinase 10 isoform X1 [K04440; EC 2.7.11.24]
* MAPK9 (112659577): mitogen-activated protein kinase 9 isoform X1 [K04440; EC 2.7.11.24]
* MAPK8 (112671968): mitogen-activated protein kinase 8 isoform X3 [K04440; EC 2.7.11.24]
* MAPK14 (112641479): mitogen-activated protein kinase 14 isoform X1 [K04441; EC 2.7.11.24]
* MAPK13 (112641481): mitogen-activated protein kinase 13 [K04441; EC 2.7.11.24]
* MAPK11 (112665560): mitogen-activated protein kinase 11 isoform X3 [K04441; EC 2.7.11.24]
* MAPK12 (112665622): mitogen-activated protein kinase 12 isoform X2 [K04441; EC 2.7.11.24]
* JUN (112647115): transcription factor Jun [K04448]
* ATF2 (112668134): cyclic AMP-dependent transcription factor ATF-2 isoform X1 [K04450]
* PPM1B (112671320): protein phosphatase 1B isoform X1 [K04461; EC 3.1.3.16]
* TLE1 (112644665): transducin-like enhancer protein 1 isoform X1 [K04497]
* 112644677: transducin-like enhancer protein 4 isoform X1 [K04497]
* TLE7 (112646606): transducin-like enhancer protein 7 isoform X1 [K04497]
* TLE6 (112666250): LOW QUALITY PROTEIN: transducin-like enhancer protein 6 [K04497]
* TLE2 (112666252): transducin-like enhancer protein 2 isoform X1 [K04497]
* TLE3 (112675669): transducin-like enhancer protein 3 isoform X3 [K04497]
* SIAH1 (112659890): E3 ubiquitin-protein ligase SIAH1 isoform X1 [K04506; EC 2.3.2.27]
* TBL1XR1 (112645985): F-box-like/WD repeat-containing protein TBL1XR1 isoform X1 [K04508]
* TBL1X (112652641): F-box-like/WD repeat-containing protein TBL1X [K04508]
* SOD2 (112644383): superoxide dismutase [Mn], mitochondrial [K04564; EC 1.15.1.1]
* BMP4 (112657550): bone morphogenetic protein 4 isoform X1 [K04662]
* ROS1 (112644468): proto-oncogene tyrosine-protein kinase ROS isoform X1 [K05088; EC 2.7.10.1]
* SRC (112673919): proto-oncogene tyrosine-protein kinase Src isoform X1 [K05704; EC 2.7.10.2]
* PFN1 (112647537): profilin-1 [K05759]
* PFN3 (112651366): profilin-3 [K05759]
* 112652556: profilin-1-like [K05759]
* PFN2 (112652570): profilin-2 isoform X1 [K05759]
* PFN4 (112664711): profilin-4 [K05759]
* SHC1 (112648956): SHC-transforming protein 1 isoform X1 [K06279]
* UBE2D3 (112644563): ubiquitin-conjugating enzyme E2 D3 isoform X2 [K06689; EC 2.3.2.23]
* UBE2D1 (112651160): ubiquitin-conjugating enzyme E2 D1 isoform X1 [K06689; EC 2.3.2.23]
* UBE2D2 (112658849): ubiquitin-conjugating enzyme E2 D2 isoform X2 [K06689; EC 2.3.2.23]
* AGRN (112647029): agrin isoform X15 [K07293; EC 3.1.3.48]
* PTPN11 (112676579): tyrosine-protein phosphatase non-receptor type 11 isoform X1 [K07293; EC 3.1.3.48]
* TEC (112652205): tyrosine-protein kinase Tec isoform X2 [K07364; EC 2.7.10.2]
* KRAS (112665533): GTPase KRas isoform X1 [K07827]
* NR2E1 (112658406): nuclear receptor subfamily 2 group E member 1 [K08545]
* CYLD (112659786): ubiquitin carboxyl-terminal hydrolase CYLD isoform X1 [K08601; EC 3.4.19.12]
* TNIK (112645959): TRAF2 and NCK-interacting protein kinase isoform X1 [K08840; EC 2.7.11.1]
* FRK (112658529): tyrosine-protein kinase FRK [K08892; EC 2.7.10.2]
* MEF2A (112653697): myocyte-specific enhancer factor 2A isoform X1 [K09260]
* TBX2 (112655523): T-box transcription factor TBX2 [K10176]
* RASA3 (112656134): Ras GTPase-activating protein 3 [K12380]
* DUOX1 (112676001): dual oxidase 1 isoform X1 [K13411; EC 1.6.3.1, 1.11.1.-]
* DUOX2 (112676004): LOW QUALITY PROTEIN: dual oxidase 2 [K13411; EC 1.6.3.1, 1.11.1.-]
* BMPR1B (112645135): bone morphogenetic protein receptor type-1B isoform X1 [K13578; EC 2.7.11.30]
* XPO1 (112673124): exportin-1 isoform X1 [K14290]
* 112654641: LOW QUALITY PROTEIN: 14-3-3 protein zeta/delta-like [K16197]
* 112661372: 14-3-3 protein zeta/delta-like [K16197]
* YWHAZ (112661983): 14-3-3 protein zeta/delta [K16197]
* YWHAQ (112664855): 14-3-3 protein theta [K16197]
* 112665948: 14-3-3 protein zeta/delta-like [K16197]
* 112671427: 14-3-3 protein theta-like [K16197]
* 112671739: 14-3-3 protein theta-like [K16197]
* YWHAB (112674006): 14-3-3 protein beta/alpha [K16197]
* SPRY2 (112655946): protein sprouty homolog 2 [K17383]
* CNKSR2 (112654072): connector enhancer of kinase suppressor of Ras 2 [K17536]
* STRN4 (112645258): striatin 1/3/4 [K17608]
* STRN3 (112657755): striatin 1/3/4 [K17608]
* STRN (112664532): striatin 1/3/4 [K17608]
* KSR2 (112676631): kinase suppressor of Ras 2 isoform X1 [K18529; EC 2.7.11.1]
* RREB1 (112658742): LOW QUALITY PROTEIN: ras-responsive element-binding protein 1 [K20210]
* PROX1 (112648415): prospero homeobox protein 1 isoform X2 [K20211]
* DUSP10 (112643106): dual specificity protein phosphatase 10 [K20216; EC 3.1.3.16, 3.1.3.48]
* IPO7 (112667606): importin-7 [K20223]
* CIC (112645388): protein capicua homolog isoform X1 [K20225]
* DOK2 (112669781): docking protein 2 [K20234]
* SAMD12 (112662451): sterile alpha motif domain-containing protein 10/12 [K28209]
* SAMD10 (112674292): sterile alpha motif domain-containing protein 10/12 [K28209]
